Pyrimidine catabolism in Escherichia coli P0299438 9
Subsystem of AGORA2 Escherichia coli P0299438 9, a genome-scale metabolic model of Escherichia coli P0299438 9, version 2.01. It holds 12 reactions and 7 genes.

1. Cytosine Deaminase, EC 3.5.4.1
   cytosine + H2O + H+ → Ammonium + uracil  (cytosol)
   Genes: ECP02994389_RS04390
   Rhea 20608; KEGG R00974; MetaNetX MNXR96927

2. Pyrimidine-Nucleoside Phosphorylase (Uracil), EC 2.4.2.2, 2.4.2.3
   phosphate + Uridine ⇌ alpha-D-Ribose 1-phosphate + uracil  (cytosol)
   Genes: ECP02994389_RS20675
   Rhea 24391; KEGG R01876; MetaNetX MNXR103377

3. DUTP Diphosphatase, EC 3.6.1.-, 3.6.1.23, 3.6.1.9
   dUTP + H2O → dUMP + H+ + Diphosphate  (cytosol)
   Genes: ECP02994389_RS19485
   Rhea 10251; KEGG R02100; MetaNetX MNXR97822

4. 5-Nucleotidase (dUMP), EC 3.1.3.5, 3.1.3.89
   dUMP + H2O → Deoxyuridine + phosphate  (cytosol)
   Genes: ECP02994389_RS02340 or ECP02994389_RS14650
   Rhea 29358; KEGG R02102; MetaNetX MNXR102028

5. 5-Methylcytosine aminohydrolase, EC 3.5.4.1
   5-Methylcytosine + H2O + H+ → Ammonium + Thymine  (cytosol)
   Genes: ECP02994389_RS04390
   MetaNetX MNXR83288

6. Thymidine Phosphorylase, EC 2.4.2.2, 2.4.2.4
   phosphate + Thymidine ⇌ 2-Deoxy-D-ribose 1-phosphate + Thymine  (cytosol)
   Genes: ECP02994389_RS23445
   KEGG R01570; MetaNetX MNXR104887

7. 5-Nucleotidase (UMP), EC 3.1.3.5
   H2O + UMP → phosphate + Uridine  (cytosol)
   Genes: ECP02994389_RS02340
   Rhea 29362; KEGG R00963; MetaNetX MNXR102032

8. 5-Nucleotidase (dCMP), EC 3.1.3.5, 3.1.3.89
   dCMP + H2O → Deoxycytidine + phosphate  (cytosol)
   Genes: ECP02994389_RS02340
   Rhea 29366; KEGG R01664; MetaNetX MNXR102033

9. Deoxycytidine Deaminase, EC 3.5.4.5
   Deoxycytidine + H2O + H+ → Deoxyuridine + Ammonium  (cytosol)
   Genes: ECP02994389_RS11610
   Rhea 13436; KEGG R02485; MetaNetX MNXR97207

10. 5-Nucleotidase (CMP), EC 3.1.3.5, 3.1.3.91
   CMP + H2O → Cytidine + phosphate  (cytosol)
   Genes: ECP02994389_RS02340
   Rhea 29370; KEGG R00511; MetaNetX MNXR102034

11. Cytidine Deaminase, EC 3.5.4.5
   Cytidine + H2O + H+ → Ammonium + Uridine  (cytosol)
   Genes: ECP02994389_RS11610
   Rhea 16072; KEGG R01878; MetaNetX MNXR97039

12. 5-Nucleotidase (dTMP), EC 3.1.3.35, 3.1.3.5, 3.1.3.89
   dTMP + H2O → phosphate + Thymidine  (cytosol)
   Genes: ECP02994389_RS02340
   Rhea 11083; KEGG R01569; MetaNetX MNXR102035

Genes: ECP02994389_RS04390, ECP02994389_RS11610, ECP02994389_RS19485, ECP02994389_RS02340, ECP02994389_RS14650, ECP02994389_RS20675, ECP02994389_RS23445